Sphingolipid metabolism in Gardnerella vaginalis
Subsystem of 2702.472 (emmamglass/bacterialvaginosis_interactions), a genome-scale metabolic model of Gardnerella vaginalis. It holds 5 reactions and 2 genes.
The model file names no subsystems; reactions are grouped by the subsystem or pathway that their identifiers have in BiGG, VMH, KEGG or MetaCyc, so a group may be only a fragment of its pathway.
Identifiers like bbp:BBPR_0482 are KEGG genes, often of other species, which seem to stand in for this genome's matching genes.

1. R06099 (rxn15402_c), EC 3.2.1.23
   LacCer + H2O <=> alpha-D-Galactose + Glucocerebroside  (cytosol)
   Genes: bbp:BBPR_0482

2. Sulfatide sulfohydrolase (rxn06798_c), EC 3.1.6.1, 3.1.6.8
   Sulfatide + H2O <=> Cerebroside + Sulfate + H+  (cytosol)
   Genes: vir:X953_15095

3. ATP:sphinganine 1-phosphotransferase (rxn02133_c), EC 2.7.1.91
   Sphinganine + ATP <=> Sphinganine 1-phosphate + ADP + H+  (cytosol)

4. Palmitoyl-CoA:L-serine C-palmitoyltransferase (decarboxylating) (rxn00948_c), EC 2.3.1.50
   L-Serine + H+ + Palmitoyl-CoA <=> 3-Dehydrosphinganine + CoA + CO2  (cytosol)

5. D-3-Oxosphinganine Reductase (rxn17753_c), EC 1.1.1.102
   NADP + Sphinganine <=> NADPH + H+ + 3-Dehydrosphinganine  (cytosol)